De Novo Triacylglycerol Biosynthesis TG(i-20:0/12:0/i-13:0) (SMP0111021, PW112064)

Organism: Bos taurus
Category: Metabolic
Propagated by homology from PW040789

Description
A triglyceride (TG, triacylglycerol, TAG, or triacylglyceride) is an ester derived from glycerol and three fatty acids. Triglycerides are the main constituents of body fat in humans and other animals, as well as vegetable fat. They are also present in the blood to enable the bidirectional transference of adipose fat and blood glucose from the liver, and are a major component of human skin oils (Wikipedia). De novo biosynthesis of triglycerides is also known as the phosphatidic acid pathway, and it is mainly associated with the liver and adipose tissue. All membrane-localized enzymes are coloured dark green in the image. First, dihydroxyacetone phosphate (or glycerone phosphate) from glycolysis is used by the cytosolic enzyme glycerol-3-phosphate dehydrogenase [NAD(+)] to synthesize sn-glycerol 3-phosphate. Second, the mitochondrial outer membrane enzyme glycerol-3-phosphate acyltransferase esterifies an acyl-group to the sn-1 position of sn-glycerol 3-phosphate to form 1-acyl-sn-glycerol 3-phosphate (lysophosphatidic acid or LPA). The next three steps are localized to the endoplasmic reticulum membrane. The enzyme 1-acyl-sn-glycerol-3-phosphate acyltransferase converts LPA into phosphatidic acid (1,2-diacyl-sn-glycerol 3-phosphate) by esterifying an acyl-group to the sn-2 position of the glycerol backbone. Next, magnesium-dependent phosphatidate phosphatase catalyzes the conversion of phosphatidic acid into diacylglycerol. Last, the enzyme diacylglycerol O-acyltransferase synthesizes triacylglycerol from diacylglycerol and a fatty acyl-CoA.

Proteins
Glycerol-3-phosphate dehydrogenase [NAD(+)], cytoplasmic (GPD1, Q5EA88); Dihydroxyacetone phosphate acyltransferase (GNPAT, A4IF87); Lipin 1 (LPIN1, E1BPE8); Diacylglycerol O-acyltransferase 1 (DGAT1, Q8MK44); 1-acyl-sn-glycerol-3-phosphate acyltransferase alpha (AGPAT1, Q95JH2)

Metabolites
Coenzyme A; DG(i-20:0/12:0/0:0); Dihydroxyacetone phosphate; Glycerol 3-phosphate; Hydrogen Ion; Isoeicosanoyl-CoA; Isotridecanoyl-CoA; LPA(i-20:0/0:0); Lauroyl-CoA; NAD; NADH; PA(i-20:0/12:0); Phosphate; TG(i-20:0/12:0/i-13:0); Water

Steps
1. NADH + Dihydroxyacetone phosphate + Hydrogen Ion => NAD + Glycerol 3-phosphate; enzyme: Glycerol-3-phosphate dehydrogenase [NAD(+)], cytoplasmic (GPD1)
2. Isoeicosanoyl-CoA + Glycerol 3-phosphate => Coenzyme A + LPA(i-20:0/0:0); enzyme: Dihydroxyacetone phosphate acyltransferase (GNPAT)
3. Transport: LPA(i-20:0/0:0) [Mitochondrial Outer Membrane] => LPA(i-20:0/0:0) [Endoplasmic Reticulum Membrane]
4. LPA(i-20:0/0:0) + Lauroyl-CoA => Coenzyme A + PA(i-20:0/12:0); enzyme: 1-acyl-sn-glycerol-3-phosphate acyltransferase alpha (AGPAT1)
5. Water + PA(i-20:0/12:0) => DG(i-20:0/12:0/0:0) + Phosphate; enzyme: Lipin 1 (LPIN1)
6. DG(i-20:0/12:0/0:0) + Isotridecanoyl-CoA => Coenzyme A + TG(i-20:0/12:0/i-13:0); enzyme: Diacylglycerol O-acyltransferase 1 (DGAT1)

Linked pathways
Glycolysis via Dihydroxyacetone phosphate

References
PMID 8944226